# Cardiolipin Biosynthesis CL(16:1(9Z)/18:1(9Z)/18:1(11Z)/18:2(9Z,12Z)) (SMP0084099, PW085117)

Organism: Caenorhabditis elegans
Category: Metabolic

## Description
Cardiolipin (CL) is an important component of the inner mitochondrial membrane where it constitutes about 20% of the total lipid composition. It is essential for the optimal function of numerous enzymes that are involved in mitochondrial energy metabolism (Wikipedia). Cardiolipin biosynthesis occurs mainly in the mitochondria, but there also exists an alternative synthesis route for CDP-diacylglycerol that takes place in the endoplasmic reticulum. This second route may supplement this pathway. All membrane-localized enzymes are coloured dark green in the image. First, dihydroxyacetone phosphate (or glycerone phosphate) from glycolysis is used by the cytosolic enzyme glycerol-3-phosphate dehydrogenase [NAD(+)] to synthesize sn-glycerol 3-phosphate. Second, the mitochondrial outer membrane enzyme glycerol-3-phosphate acyltransferase esterifies an acyl-group to the sn-1 position of sn-glycerol 3-phosphate to form 1-acyl-sn-glycerol 3-phosphate (lysophosphatidic acid or LPA). Third, the enzyme 1-acyl-sn-glycerol-3-phosphate acyltransferase converts LPA into phosphatidic acid (PA or 1,2-diacyl-sn-glycerol 3-phosphate) by esterifying an acyl-group to the sn-2 position of the glycerol backbone. PA is then transferred to the inner mitochondrial membrane to continue cardiolipin synthesis. Fourth, magnesium-dependent phosphatidate cytidylyltransferase catalyzes the conversion of PA into CDP-diacylglycerol. Fifth, CDP-diacylglycerol--glycerol-3-phosphate 3-phosphatidyltransferase synthesizes phosphatidylglycerophosphate (PGP). Sixth, phosphatidylglycerophosphatase and protein-tyrosine phosphatase dephosphorylates PGP to form phosphatidylglycerol (PG). Last, cardiolipin synthase catalyzes the synthesis of cardiolipin by transferring a phosphatidyl group from a second CDP-diacylglycerol to PG.

## Reactions
1. NADH + Dihydroxyacetone phosphate + Hydrogen Ion => NAD + Glycerol 3-phosphate; catalysed by Glycerol-3-phosphate dehydrogenase [NAD(+)], cytoplasmic (gpdh-2)
2. Palmitoleyl-CoA + Glycerol 3-phosphate => Coenzyme A + LPA(16:1(9Z)/0:0); catalysed by Probable glycerol-3-phosphate acyltransferase, mitochondrial (acl-6)
3. LPA(16:1(9Z)/0:0) + Oleoyl-CoA => Coenzyme A + PA(16:1(9Z)/18:1(9Z)); catalysed by Putative 1-acyl-sn-glycerol-3-phosphate acyltransferase acl-1 (acl-1)
4. Transport: PA(16:1(9Z)/18:1(9Z)) [Mitochondrial Outer Membrane] => PA(16:1(9Z)/18:1(9Z)) [Mitochondrial Inner Membrane]
5. PA(16:1(9Z)/18:1(9Z)) + Cytidine triphosphate => Pyrophosphate + CDP-DG(16:1(9Z)/18:1(9Z)); catalysed by Phosphatidate cytidylyltransferase (cdgs-1); EC 2.7.7.41
6. Glycerol 3-phosphate + CDP-DG(16:1(9Z)/18:1(9Z)) => Cytidine monophosphate + PGP(16:1(9Z)/18:1(9Z)); catalysed by CDP-diacylglycerol--glycerol-3-phosphate 3-phosphatidyltransferase (pgs-1); EC 2.7.8.5
7. Water + PGP(16:1(9Z)/18:1(9Z)) => PG(16:1(9Z)/18:1(9Z)) + Phosphate; catalysed by Uncharacterized protein (F13D11.3)
8. PG(16:1(9Z)/18:1(9Z)) + CDP-DG(18:1(11Z)/18:2(9Z,12Z)) => Cytidine monophosphate + CL(16:1(9Z)/18:1(9Z)/18:1(11Z)/18:2(9Z,12Z)); catalysed by Probable cardiolipin synthase (CMP-forming) (crls-1)

## Linked pathways
Glycolysis via Dihydroxyacetone phosphate

## Proteins
Probable glycerol-3-phosphate dehydrogenase 2 (gpdh-2, P34517); Probable cardiolipin synthase (CMP-forming) (crls-1, O01916); Uncharacterized protein (F13D11.3, Q19388); CDP-diacylglycerol--glycerol-3-phosphate 3-phosphatidyltransferase (pgs-1, Q9BL79); Phosphatidate cytidylyltransferase (cdgs-1, P53439); Putative 1-acyl-sn-glycerol-3-phosphate acyltransferase acl-1 (acl-1, Q93841); Probable glycerol-3-phosphate acyltransferase, mitochondrial (acl-6, Q22949)

## Metabolites
CDP-DG(16:1(9Z)/18:1(9Z)); CDP-DG(18:1(11Z)/18:2(9Z,12Z)); CL(16:1(9Z)/18:1(9Z)/18:1(11Z)/18:2(9Z,12Z)); Coenzyme A; Cytidine monophosphate; Cytidine triphosphate; Dihydroxyacetone phosphate; Glycerol 3-phosphate; Hydrogen Ion; LPA(16:1(9Z)/0:0); NAD; NADH; Oleoyl-CoA; PA(16:1(9Z)/18:1(9Z)); PG(16:1(9Z)/18:1(9Z)); PGP(16:1(9Z)/18:1(9Z)); Palmitoleyl-CoA; Phosphate; Pyrophosphate; Water